Transport in Lacticaseibacillus casei
Subsystem of Lactobacillus casei A2-362 (Tjmoutinho/Lactobacillus), a genome-scale metabolic model of Lacticaseibacillus casei. It holds 114 reactions and 119 genes.
The model file names no subsystems; reactions are grouped by the subsystem or pathway that their identifiers have in BiGG, VMH, KEGG or MetaCyc, so a group may be only a fragment of its pathway.

reaction | equation | compartment | EC | gene rule | PMID
hydrogenase (ubiquinone-8: 2 protons) | 2 H+ [cytosol] + H2 [cytosol] + Ubiquinone-8 [cytosol] => 2 H+ [extracellular] + Ubiquinol-8 [cytosol] | several | 1.18.99.1 | 1051653_._3_._peg_._2375 or 1051653_._3_._peg_._3093 or 1051653_._3_._peg_._3094 | -
L-methionine R-oxide transport via ABC system | H2O [cytosol] + ATP [cytosol] + L-methionine R-oxide [extracellular] => ADP [cytosol] + Phosphate [cytosol] + H+ [cytosol] + L-methionine R-oxide [cytosol] | several | - | (1051653_._3_._peg_._1220 or 1051653_._3_._peg_._1222 or 1051653_._3_._peg_._462) and 1051653_._3_._peg_._1224 | -
Lead (Pb+2) ABC transporter | H2O [cytosol] + ATP [cytosol] + Pb [cytosol] => ADP [cytosol] + Phosphate [cytosol] + H+ [cytosol] + Pb [extracellular] | several | - | 1051653_._3_._peg_._112 or 1051653_._3_._peg_._135 or 1051653_._3_._peg_._1893 or 1051653_._3_._peg_._80 | -
glycine transport in/out via proton symport | Glycine [extracellular] + H+ [extracellular] <=> Glycine [cytosol] + H+ [cytosol] | several | 2.A.3.1.- | 1051653_._3_._peg_._1043 | -
oligopeptide-transporting ATPase | H2O [cytosol] + ATP [cytosol] + L-alanylglycine [extracellular] => ADP [cytosol] + Phosphate [cytosol] + H+ [cytosol] + L-alanylglycine [cytosol] | several | 3.6.3.23, 3.A.1.5.- | (1051653_._3_._peg_._1721 or 1051653_._3_._peg_._2051 or 1051653_._3_._peg_._2177) or (1051653_._3_._peg_._1719 or 1051653_._3_._peg_._2054 or 1051653_._3_._peg_._2179) or (1051653_._3_._peg_._1722 or 1051653_._3_._peg_._2052 or 1051653_._3_._peg_._2178) or (1051653_._3_._peg_._1276 or 1051653_._3_._peg_._1718 or 1051653_._3_._peg_._204 or 1051653_._3_._peg_._2181 or 1051653_._3_._peg_._2970 or 1051653_._3_._peg_._363) | -
Dipeptide transport via ABC system (ala-thr) | H2O [cytosol] + ATP [cytosol] + ala-L-Thr-L [extracellular] => ADP [cytosol] + Phosphate [cytosol] + H+ [cytosol] + ala-L-Thr-L [cytosol] | several | 3.A.1.5.- | (1051653_._3_._peg_._1721 or 1051653_._3_._peg_._2051 or 1051653_._3_._peg_._2177) or (1051653_._3_._peg_._1719 or 1051653_._3_._peg_._2054 or 1051653_._3_._peg_._2179) or (1051653_._3_._peg_._1722 or 1051653_._3_._peg_._2052 or 1051653_._3_._peg_._2178) or (1051653_._3_._peg_._1276 or 1051653_._3_._peg_._1718 or 1051653_._3_._peg_._204 or 1051653_._3_._peg_._2181 or 1051653_._3_._peg_._2970 or 1051653_._3_._peg_._363) | -
Dipeptide transport via ABC system (ala-glu) | H2O [cytosol] + ATP [cytosol] + ala-L-glu-L [extracellular] => ADP [cytosol] + Phosphate [cytosol] + H+ [cytosol] + ala-L-glu-L [cytosol] | several | 3.A.1.5.- | (1051653_._3_._peg_._1721 or 1051653_._3_._peg_._2051 or 1051653_._3_._peg_._2177) or (1051653_._3_._peg_._1719 or 1051653_._3_._peg_._2054 or 1051653_._3_._peg_._2179) or (1051653_._3_._peg_._1722 or 1051653_._3_._peg_._2052 or 1051653_._3_._peg_._2178) or (1051653_._3_._peg_._1276 or 1051653_._3_._peg_._1718 or 1051653_._3_._peg_._204 or 1051653_._3_._peg_._2181 or 1051653_._3_._peg_._2970 or 1051653_._3_._peg_._363) | -
salicin transport via PEP:Pyr PTS | Phosphoenolpyruvate [cytosol] + Salicin [extracellular] <=> Pyruvate [cytosol] + Salicin-6P [cytosol] | several | - | (1051653_._3_._peg_._1107 or 1051653_._3_._peg_._1155 or 1051653_._3_._peg_._2360 or 1051653_._3_._peg_._3046 or 1051653_._3_._peg_._3308) and (1051653_._3_._peg_._1107 or 1051653_._3_._peg_._1155 or 1051653_._3_._peg_._2360 or 1051653_._3_._peg_._3046 or 1051653_._3_._peg_._3308) and (1051653_._3_._peg_._1107 or 1051653_._3_._peg_._1155 or 1051653_._3_._peg_._2360 or 1051653_._3_._peg_._3046 or 1051653_._3_._peg_._3308) and 1051653_._3_._peg_._1908 | -
D-glucosamine transport via PEP:Pyr PTS | Phosphoenolpyruvate [cytosol] + GLUM [extracellular] <=> Pyruvate [cytosol] + D-Glucosamine phosphate [cytosol] | several | - | 1051653_._3_._peg_._1908 | -
D-fructose transport via PEP:Pyr PTS | Phosphoenolpyruvate [cytosol] + D-Fructose [extracellular] <=> Pyruvate [cytosol] + D-fructose-1-phosphate [cytosol] | several | - | 1051653_._3_._peg_._1412 and 1051653_._3_._peg_._1412 and 1051653_._3_._peg_._1412 and 1051653_._3_._peg_._1908 | -
mannitol transport via PEP:Pyr PTS | Phosphoenolpyruvate [cytosol] + D-Mannitol [extracellular] <=> Pyruvate [cytosol] + D-mannitol-1-phosphate [cytosol] | several | - | (1051653_._3_._peg_._3053 or 1051653_._3_._peg_._434) and (1051653_._3_._peg_._3055 or 1051653_._3_._peg_._434) and (1051653_._3_._peg_._3055 or 1051653_._3_._peg_._434) and 1051653_._3_._peg_._1908 | -
maltose transport via PEP:Pyr PTS | Phosphoenolpyruvate [cytosol] + Maltose [extracellular] <=> Pyruvate [cytosol] + maltose-6-phosphate [cytosol] | several | - | 1051653_._3_._peg_._1908 and 1051653_._3_._peg_._313 and 1051653_._3_._peg_._313 | -
sucrose transport via PEP:Pyr PTS | Phosphoenolpyruvate [cytosol] + Sucrose [extracellular] <=> Pyruvate [cytosol] + 6-Phosphosucrose [cytosol] | several | - | 1051653_._3_._peg_._1908 and 1051653_._3_._peg_._2269 and 1051653_._3_._peg_._2269 | -
Galactitol transport via PEP:Pyr PTS | Phosphoenolpyruvate [cytosol] + Dulcose [extracellular] <=> Pyruvate [cytosol] + Galactitol 1-phosphate [cytosol] | several | - | (1051653_._3_._peg_._2022 or 1051653_._3_._peg_._2899) and 1051653_._3_._peg_._1908 and 1051653_._3_._peg_._2021 and 1051653_._3_._peg_._2023 | -
N-Acetyl-D-glucosamine transport via PEP:Pyr PTS | Phosphoenolpyruvate [cytosol] + N-Acetyl-D-glucosamine [extracellular] <=> Pyruvate [cytosol] + N-Acetyl-D-glucosamine 6-phosphate [cytosol] | several | - | 1051653_._3_._peg_._1908 | -
arbutin transport via PEP:Pyr PTS | Phosphoenolpyruvate [cytosol] + Ursin [extracellular] <=> Pyruvate [cytosol] + Arbutin-6P [cytosol] | several | - | (1051653_._3_._peg_._1107 or 1051653_._3_._peg_._1155 or 1051653_._3_._peg_._2360 or 1051653_._3_._peg_._3046 or 1051653_._3_._peg_._3308) and (1051653_._3_._peg_._1107 or 1051653_._3_._peg_._1155 or 1051653_._3_._peg_._2360 or 1051653_._3_._peg_._3046 or 1051653_._3_._peg_._3308) and (1051653_._3_._peg_._1107 or 1051653_._3_._peg_._1155 or 1051653_._3_._peg_._2360 or 1051653_._3_._peg_._3046 or 1051653_._3_._peg_._3308) and 1051653_._3_._peg_._1908 | -
D-sorbitol transport via PEP:Pyr PTS | Phosphoenolpyruvate [cytosol] + Sorbitol [extracellular] <=> Pyruvate [cytosol] + Sorbitol 6-phosphate [cytosol] | several | - | 1051653_._3_._peg_._1908 and 1051653_._3_._peg_._2866 and 1051653_._3_._peg_._2868 | -
D-mannose transport via PEP:Pyr PTS | Phosphoenolpyruvate [cytosol] + D-Mannose [extracellular] <=> Pyruvate [cytosol] + D-mannose-6-phosphate [cytosol] | several | - | (1051653_._3_._peg_._3002 or 1051653_._3_._peg_._53) or ((1051653_._3_._peg_._3003 or 1051653_._3_._peg_._52) and (1051653_._3_._peg_._3004 or 1051653_._3_._peg_._455) and 1051653_._3_._peg_._1908 and 1051653_._3_._peg_._3004) | -
D-glucose transport via PEP:Pyr PTS | D-Glucose [extracellular] + Phosphoenolpyruvate [cytosol] <=> Pyruvate [cytosol] + D-glucose-6-phosphate [cytosol] | several | - | 1051653_._3_._peg_._1908 or (1051653_._3_._peg_._313 and 1051653_._3_._peg_._313) | -
trehalose transport via PEP:Pyr PTS | Phosphoenolpyruvate [cytosol] + TRHL [extracellular] <=> Pyruvate [cytosol] + Trehalose 6-phosphate [cytosol] | several | - | (1051653_._3_._peg_._484 or 1051653_._3_._peg_._585) and (1051653_._3_._peg_._484 or 1051653_._3_._peg_._585) and 1051653_._3_._peg_._1908 | -
cellobiose transport via PEP:Pyr PTS | Phosphoenolpyruvate [cytosol] + CELB [extracellular] <=> Pyruvate [cytosol] + cellobiose 6-phoshate [cytosol] | several | - | ((1051653_._3_._peg_._1927 or 1051653_._3_._peg_._2196 or 1051653_._3_._peg_._2990) and (1051653_._3_._peg_._1928 or 1051653_._3_._peg_._2192 or 1051653_._3_._peg_._2993)) or (1051653_._3_._peg_._1929 or 1051653_._3_._peg_._2424 or 1051653_._3_._peg_._2992) | -
Cadmium-translocating P-type ATPase | H2O [cytosol] + ATP [cytosol] + Cd2+ [cytosol] => ADP [cytosol] + Phosphate [cytosol] + H+ [cytosol] + Cd2+ [extracellular] | several | 3.6.3.3, 3.6.3.46, 3.A.3.-.- | 1051653_._3_._peg_._112 or 1051653_._3_._peg_._135 or 1051653_._3_._peg_._1893 or 1051653_._3_._peg_._80 | -
ATP phosphohydrolase (glycerol-3-phosphate-importing) | H2O [cytosol] + ATP [cytosol] + Glycerol-3-phosphate [extracellular] => ADP [cytosol] + Phosphate [cytosol] + H+ [cytosol] + Glycerol-3-phosphate [cytosol] | several | 3.6.3.20, 7.6.2.j | (1051653_._3_._peg_._2932 or 1051653_._3_._peg_._2933) or 1051653_._3_._peg_._2930 or 1051653_._3_._peg_._2931 | -
H2Ot5 | H2O [cytosol] => H2O [extracellular] | several | - | - | -
oligopeptide-transporting ATPase | H2O [cytosol] + ATP [cytosol] + Cys-Gly [extracellular] => ADP [cytosol] + Phosphate [cytosol] + H+ [cytosol] + Cys-Gly [cytosol] | several | 3.6.3.23, 3.A.1.5.- | (1051653_._3_._peg_._1721 or 1051653_._3_._peg_._2051 or 1051653_._3_._peg_._2177) or (1051653_._3_._peg_._1719 or 1051653_._3_._peg_._2054 or 1051653_._3_._peg_._2179) or (1051653_._3_._peg_._1722 or 1051653_._3_._peg_._2052 or 1051653_._3_._peg_._2178) or (1051653_._3_._peg_._1276 or 1051653_._3_._peg_._1718 or 1051653_._3_._peg_._204 or 1051653_._3_._peg_._2181 or 1051653_._3_._peg_._2970 or 1051653_._3_._peg_._363) | -
D-gluconate transport via proton symport, reversible | H+ [extracellular] + GLCN [extracellular] <=> H+ [cytosol] + GLCN [cytosol] | several | - | 1051653_._3_._peg_._271 | -
Ammonia transport via diffusion | NH3 [extracellular] <=> NH3 [cytosol] | several | - | 1051653_._3_._peg_._610 | -
hexanesulfonate transport via ABC system | H2O [cytosol] + ATP [cytosol] + hexanesulfonate [extracellular] => ADP [cytosol] + Phosphate [cytosol] + H+ [cytosol] + hexanesulfonate [cytosol] | several | - | 1051653_._3_._peg_._2633 | -
iron (II) transport via ABC system | H2O [cytosol] + ATP [cytosol] + Fe2+ [extracellular] => ADP [cytosol] + Phosphate [cytosol] + H+ [cytosol] + Fe2+ [cytosol] | several | - | 1051653_._3_._peg_._1971 | -
oligopeptide-transporting ATPase | H2O [cytosol] + ATP [cytosol] + Gly-Met [extracellular] => ADP [cytosol] + Phosphate [cytosol] + H+ [cytosol] + Gly-Met [cytosol] | several | 3.6.3.23, 3.A.1.5.- | (1051653_._3_._peg_._1721 or 1051653_._3_._peg_._2051 or 1051653_._3_._peg_._2177) or (1051653_._3_._peg_._1719 or 1051653_._3_._peg_._2054 or 1051653_._3_._peg_._2179) or (1051653_._3_._peg_._1722 or 1051653_._3_._peg_._2052 or 1051653_._3_._peg_._2178) or (1051653_._3_._peg_._1276 or 1051653_._3_._peg_._1718 or 1051653_._3_._peg_._204 or 1051653_._3_._peg_._2181 or 1051653_._3_._peg_._2970 or 1051653_._3_._peg_._363) | -
phosphate-transporting ATPase | H2O [cytosol] + ATP [cytosol] + Phosphate [extracellular] <=> ADP [cytosol] + 2 Phosphate [cytosol] + H+ [cytosol] | several | 3.6.3.27, 3.A.1.7.-, 7.3.2.1 | (1051653_._3_._peg_._1353 or 1051653_._3_._peg_._892) and (1051653_._3_._peg_._895 or 1051653_._3_._peg_._896) and 1051653_._3_._peg_._893 and 1051653_._3_._peg_._894 | -
nonpolar-amino-acid-transporting ATPase | H2O [cytosol] + ATP [cytosol] + L-Methionine [extracellular] => ADP [cytosol] + Phosphate [cytosol] + L-Methionine [cytosol] + H+ [cytosol] | several | 3.6.3.22 | (1051653_._3_._peg_._1220 or 1051653_._3_._peg_._1222 or 1051653_._3_._peg_._462) and 1051653_._3_._peg_._1224 | -
cytochrome oxidase bo3 (ubiquinol-8: 2.5 protons) | 0.5 O2 [cytosol] + 2.5 H+ [cytosol] + Ubiquinol-8 [cytosol] => H2O [cytosol] + 2.5 H+ [extracellular] + Ubiquinone-8 [cytosol] | several | - | (1051653_._3_._peg_._2374 or 1051653_._3_._peg_._3093 or 1051653_._3_._peg_._3094) and (1051653_._3_._peg_._2375 or 1051653_._3_._peg_._3093 or 1051653_._3_._peg_._3094) | -
Choline ABC transport | H2O [cytosol] + ATP [cytosol] + Choline sulfate [extracellular] => ADP [cytosol] + Phosphate [cytosol] + H+ [cytosol] + Choline sulfate [cytosol] | several | - | 1051653_._3_._peg_._77 | -
zinc transport via ABC system | H2O [cytosol] + ATP [cytosol] + Zn2+ [extracellular] => ADP [cytosol] + Phosphate [cytosol] + Zn2+ [cytosol] + H+ [cytosol] | several | 3.A.1.15.-, 7.2.2.s | 1051653_._3_._peg_._273 | -
choline transport via ABC system | H2O [cytosol] + ATP [cytosol] + Choline [extracellular] => ADP [cytosol] + Phosphate [cytosol] + H+ [cytosol] + Choline [cytosol] | several | - | 1051653_._3_._peg_._77 | -
oligopeptide-transporting ATPase | H2O [cytosol] + ATP [cytosol] + ala-L-asp-L [extracellular] => ADP [cytosol] + Phosphate [cytosol] + H+ [cytosol] + ala-L-asp-L [cytosol] | several | 3.6.3.23, 3.A.1.5.- | (1051653_._3_._peg_._1721 or 1051653_._3_._peg_._2051 or 1051653_._3_._peg_._2177) or (1051653_._3_._peg_._1719 or 1051653_._3_._peg_._2054 or 1051653_._3_._peg_._2179) or (1051653_._3_._peg_._1722 or 1051653_._3_._peg_._2052 or 1051653_._3_._peg_._2178) or (1051653_._3_._peg_._1276 or 1051653_._3_._peg_._1718 or 1051653_._3_._peg_._204 or 1051653_._3_._peg_._2181 or 1051653_._3_._peg_._2970 or 1051653_._3_._peg_._363) | -
melibiose transport in via symport | H+ [extracellular] + Melibiose [extracellular] <=> H+ [cytosol] + Melibiose [cytosol] | several | - | 1051653_._3_._peg_._1966 | -
ethanesulfonate transport via ABC system | H2O [cytosol] + ATP [cytosol] + ethanesulfonate [extracellular] => ADP [cytosol] + Phosphate [cytosol] + H+ [cytosol] + ethanesulfonate [cytosol] | several | - | 1051653_._3_._peg_._2633 | -
ATP phosphohydrolase (taurine-importing) | H2O [cytosol] + ATP [cytosol] + Taurine [extracellular] => ADP [cytosol] + Phosphate [cytosol] + H+ [cytosol] + Taurine [cytosol] | several | 3.6.3.36, 3.A.1.17.- | 1051653_._3_._peg_._2633 or 1051653_._3_._peg_._171 | -
2-dehydro-3-deoxy-D-gluconate transport via proton symport, reversible | H+ [extracellular] + 2-keto-3-deoxygluconate [extracellular] <=> H+ [cytosol] + 2-keto-3-deoxygluconate [cytosol] | several | - | 1051653_._3_._peg_._2015 | -
Gly-Phe ABC transporters | H2O [cytosol] + ATP [cytosol] + Gly-Phe [extracellular] => ADP [cytosol] + Phosphate [cytosol] + H+ [cytosol] + Gly-Phe [cytosol] | several | 3.A.1.5.- | (1051653_._3_._peg_._1721 or 1051653_._3_._peg_._2051 or 1051653_._3_._peg_._2177) or (1051653_._3_._peg_._1719 or 1051653_._3_._peg_._2054 or 1051653_._3_._peg_._2179) or (1051653_._3_._peg_._1722 or 1051653_._3_._peg_._2052 or 1051653_._3_._peg_._2178) or (1051653_._3_._peg_._1276 or 1051653_._3_._peg_._1718 or 1051653_._3_._peg_._204 or 1051653_._3_._peg_._2181 or 1051653_._3_._peg_._2970 or 1051653_._3_._peg_._363) | -
D-serine transport via proton symport | H+ [extracellular] + D-Serine [extracellular] <=> H+ [cytosol] + D-Serine [cytosol] | several | 2.A.3.1.- | 1051653_._3_._peg_._1043 | -
SERt2 | L-Serine [extracellular] + H+ [extracellular] <=> L-Serine [cytosol] + H+ [cytosol] | several | 2.A.42.-.- | 1051653_._3_._peg_._1043 | -
D-xylose transport in via proton symport | H+ [extracellular] + Xylose [extracellular] <=> H+ [cytosol] + Xylose [cytosol] | several | - | 1051653_._3_._peg_._3220 | -
D-methionine transport via ABC system | H2O [cytosol] + ATP [cytosol] + D-Methionine [extracellular] => ADP [cytosol] + Phosphate [cytosol] + H+ [cytosol] + D-Methionine [cytosol] | several | 7.4.2.j | (1051653_._3_._peg_._1220 or 1051653_._3_._peg_._1222 or 1051653_._3_._peg_._462) and 1051653_._3_._peg_._1224 | -
Butyro-betaine ABC transport | H2O [cytosol] + ATP [cytosol] + Butyro-betaine [extracellular] => ADP [cytosol] + Phosphate [cytosol] + H+ [cytosol] + Butyro-betaine [cytosol] | several | - | (1051653_._3_._peg_._2318 or 1051653_._3_._peg_._2806) and (1051653_._3_._peg_._2319 or 1051653_._3_._peg_._2806) and (1051653_._3_._peg_._2320 or 1051653_._3_._peg_._2805) | -
Gly-Cys ABC transporters | H2O [cytosol] + ATP [cytosol] + Gly-Cys [extracellular] => ADP [cytosol] + Phosphate [cytosol] + H+ [cytosol] + Gly-Cys [cytosol] | several | 3.A.1.5.- | (1051653_._3_._peg_._1721 or 1051653_._3_._peg_._2051 or 1051653_._3_._peg_._2177) or (1051653_._3_._peg_._1719 or 1051653_._3_._peg_._2054 or 1051653_._3_._peg_._2179) or (1051653_._3_._peg_._1722 or 1051653_._3_._peg_._2052 or 1051653_._3_._peg_._2178) or (1051653_._3_._peg_._1276 or 1051653_._3_._peg_._1718 or 1051653_._3_._peg_._204 or 1051653_._3_._peg_._2181 or 1051653_._3_._peg_._2970 or 1051653_._3_._peg_._363) | -
Xanthine ion-coupled transport | H+ [extracellular] + XAN [extracellular] <=> H+ [cytosol] + XAN [cytosol] | several | 2.A.40.-.- | 1051653_._3_._peg_._1122 | -
oligopeptide-transporting ATPase | H2O [cytosol] + ATP [cytosol] + Gly-Gln [extracellular] => ADP [cytosol] + Phosphate [cytosol] + H+ [cytosol] + Gly-Gln [cytosol] | several | 3.6.3.23, 3.A.1.5.- | (1051653_._3_._peg_._1721 or 1051653_._3_._peg_._2051 or 1051653_._3_._peg_._2177) or (1051653_._3_._peg_._1719 or 1051653_._3_._peg_._2054 or 1051653_._3_._peg_._2179) or (1051653_._3_._peg_._1722 or 1051653_._3_._peg_._2052 or 1051653_._3_._peg_._2178) or (1051653_._3_._peg_._1276 or 1051653_._3_._peg_._1718 or 1051653_._3_._peg_._204 or 1051653_._3_._peg_._2181 or 1051653_._3_._peg_._2970 or 1051653_._3_._peg_._363) | -
riboflavin transport in via proton symport | H+ [extracellular] + Riboflavin [extracellular] <=> H+ [cytosol] + Riboflavin [cytosol] | several | - | 1051653_._3_._peg_._1437 | -
ATP phosphohydrolase (disaccharide-importing) | H2O [cytosol] + ATP [cytosol] + Amylotriose [extracellular] => ADP [cytosol] + Phosphate [cytosol] + H+ [cytosol] + Amylotriose [cytosol] | several | 3.6.3.18 | 1051653_._3_._peg_._959 or 1051653_._3_._peg_._960 | -
D-alanine transport via proton symport | H+ [extracellular] + D-Alanine [extracellular] <=> H+ [cytosol] + D-Alanine [cytosol] | several | 2.A.3.1.- | 1051653_._3_._peg_._1043 or 1051653_._3_._peg_._1043 | -
monosaccharide-transporting ATPase | H2O [cytosol] + ATP [cytosol] + Thyminose [extracellular] => ADP [cytosol] + Phosphate [cytosol] + H+ [cytosol] + Thyminose [cytosol] | several | 3.6.3.17 | 1051653_._3_._peg_._380 and 1051653_._3_._peg_._381 and 1051653_._3_._peg_._382 | -
Maltose-ABC transport | H2O [cytosol] + ATP [cytosol] + Maltose [extracellular] => ADP [cytosol] + Phosphate [cytosol] + H+ [cytosol] + Maltose [cytosol] | several | 3.6.3.18, 3.6.3.19, 3.A.1.1.- | 1051653_._3_._peg_._959 or 1051653_._3_._peg_._960 | -
Isethionate transport via ABC system | H2O [cytosol] + ATP [cytosol] + Isethionate [extracellular] => ADP [cytosol] + Phosphate [cytosol] + H+ [cytosol] + Isethionate [cytosol] | several | - | 1051653_._3_._peg_._2633 | -
butanesulfonate transport via ABC system | H2O [cytosol] + ATP [cytosol] + butanesulfonate [extracellular] => ADP [cytosol] + Phosphate [cytosol] + H+ [cytosol] + butanesulfonate [cytosol] | several | - | 1051653_._3_._peg_._2633 | -
L-lysine reversible transport via proton symport | L-Lysine [extracellular] + H+ [extracellular] <=> L-Lysine [cytosol] + H+ [cytosol] | several | - | 1051653_._3_._peg_._1981 | -
Glycine betaine transport via ABC system | H2O [cytosol] + ATP [cytosol] + BET [extracellular] => ADP [cytosol] + Phosphate [cytosol] + H+ [cytosol] + BET [cytosol] | several | 3.A.1.12.- | ((1051653_._3_._peg_._2318 or 1051653_._3_._peg_._2806) and (1051653_._3_._peg_._2319 or 1051653_._3_._peg_._2806) and (1051653_._3_._peg_._2320 or 1051653_._3_._peg_._2805)) or (1051653_._3_._peg_._2320 or 1051653_._3_._peg_._2805) | -
Gly-Try ABC transporters | H2O [cytosol] + ATP [cytosol] + Gly-Tyr [extracellular] => ADP [cytosol] + Phosphate [cytosol] + H+ [cytosol] + Gly-Tyr [cytosol] | several | 3.A.1.5.- | (1051653_._3_._peg_._1721 or 1051653_._3_._peg_._2051 or 1051653_._3_._peg_._2177) or (1051653_._3_._peg_._1719 or 1051653_._3_._peg_._2054 or 1051653_._3_._peg_._2179) or (1051653_._3_._peg_._1722 or 1051653_._3_._peg_._2052 or 1051653_._3_._peg_._2178) or (1051653_._3_._peg_._1276 or 1051653_._3_._peg_._1718 or 1051653_._3_._peg_._204 or 1051653_._3_._peg_._2181 or 1051653_._3_._peg_._2970 or 1051653_._3_._peg_._363) | -
ATP phosphohydrolase (ferric-ion-transporting) | H2O [cytosol] + ATP [cytosol] + fe3 [extracellular] => ADP [cytosol] + Phosphate [cytosol] + H+ [cytosol] + fe3 [cytosol] | several | 3.6.3.30, 7.2.2.e | - | -
Proton sodium antiport | H+ [cytosol] + Na+ [extracellular] <=> H+ [extracellular] + Na+ [cytosol] | several | - | 1051653_._3_._peg_._707 or (1051653_._3_._peg_._599 or 1051653_._3_._peg_._600) or (1051653_._3_._peg_._599 or 1051653_._3_._peg_._600) | -
manganese transport in via proton symport | Mn2+ [extracellular] + H+ [extracellular] => Mn2+ [cytosol] + H+ [cytosol] | several | 2.A.55.-.- | 1051653_._3_._peg_._2098 or 1051653_._3_._peg_._2099 or 1051653_._3_._peg_._21 or 1051653_._3_._peg_._2594 | -
cobalt transport in/out via permease (no H+) | Co2+ [cytosol] <=> Co2+ [extracellular] | several | - | 1051653_._3_._peg_._19 or 1051653_._3_._peg_._692 or 1051653_._3_._peg_._867 | -
arsenobetaine transport in via ABC system | H2O [cytosol] + ATP [cytosol] + ARSENOBETAINE [extracellular] => ADP [cytosol] + Phosphate [cytosol] + H+ [cytosol] + ARSENOBETAINE [cytosol] | several | - | (1051653_._3_._peg_._2318 or 1051653_._3_._peg_._2806) and (1051653_._3_._peg_._2319 or 1051653_._3_._peg_._2806) and (1051653_._3_._peg_._2320 or 1051653_._3_._peg_._2805) | -
L-methionine S-oxide transport via ABC system | H2O [cytosol] + ATP [cytosol] + L-Methionine S-oxide [extracellular] => ADP [cytosol] + Phosphate [cytosol] + H+ [cytosol] + L-Methionine S-oxide [cytosol] | several | - | (1051653_._3_._peg_._1220 or 1051653_._3_._peg_._1222 or 1051653_._3_._peg_._462) and 1051653_._3_._peg_._1224 | -
Mercury (Hg+2) ABC transporter | H2O [cytosol] + ATP [cytosol] + Hg2+ [cytosol] => ADP [cytosol] + Phosphate [cytosol] + H+ [cytosol] + Hg2+ [extracellular] | several | - | 1051653_._3_._peg_._112 or 1051653_._3_._peg_._135 or 1051653_._3_._peg_._1893 or 1051653_._3_._peg_._80 | -
oligopeptide-transporting ATPase | H2O [cytosol] + ATP [cytosol] + Ala-Leu [extracellular] => ADP [cytosol] + Phosphate [cytosol] + H+ [cytosol] + Ala-Leu [cytosol] | several | 3.6.3.23, 3.A.1.5.- | (1051653_._3_._peg_._1721 or 1051653_._3_._peg_._2051 or 1051653_._3_._peg_._2177) or (1051653_._3_._peg_._1719 or 1051653_._3_._peg_._2054 or 1051653_._3_._peg_._2179) or (1051653_._3_._peg_._1722 or 1051653_._3_._peg_._2052 or 1051653_._3_._peg_._2178) or (1051653_._3_._peg_._1276 or 1051653_._3_._peg_._1718 or 1051653_._3_._peg_._204 or 1051653_._3_._peg_._2181 or 1051653_._3_._peg_._2970 or 1051653_._3_._peg_._363) | -
cysteate transport via ABC system | H2O [cytosol] + ATP [cytosol] + L-Cysteate [extracellular] => ADP [cytosol] + Phosphate [cytosol] + H+ [cytosol] + L-Cysteate [cytosol] | several | - | 1051653_._3_._peg_._2633 | -
oligopeptide-transporting ATPase | H2O [cytosol] + ATP [cytosol] + gly-asp-L [extracellular] => ADP [cytosol] + Phosphate [cytosol] + H+ [cytosol] + gly-asp-L [cytosol] | several | 3.6.3.23 | (1051653_._3_._peg_._1721 or 1051653_._3_._peg_._2051 or 1051653_._3_._peg_._2177) or (1051653_._3_._peg_._1719 or 1051653_._3_._peg_._2054 or 1051653_._3_._peg_._2179) or (1051653_._3_._peg_._1722 or 1051653_._3_._peg_._2052 or 1051653_._3_._peg_._2178) or (1051653_._3_._peg_._1276 or 1051653_._3_._peg_._1718 or 1051653_._3_._peg_._204 or 1051653_._3_._peg_._2181 or 1051653_._3_._peg_._2970 or 1051653_._3_._peg_._363) | -
MOPS transport via ABC system | H2O [cytosol] + ATP [cytosol] + MOPS [extracellular] => ADP [cytosol] + Phosphate [cytosol] + H+ [cytosol] + MOPS [cytosol] | several | - | 1051653_._3_._peg_._2633 | -
cytochrome oxidase bd (menaquinol-8: 2 protons) | 0.5 O2 [cytosol] + 2 H+ [cytosol] + Menaquinol 8 [cytosol] => H2O [cytosol] + 2 H+ [extracellular] + Menaquinone 8 [cytosol] | several | - | (1051653_._3_._peg_._2375 or 1051653_._3_._peg_._3093 or 1051653_._3_._peg_._3094) or (1051653_._3_._peg_._2374 or 1051653_._3_._peg_._3093 or 1051653_._3_._peg_._3094) | -
Crotono-betaine ABC transport | H2O [cytosol] + ATP [cytosol] + crotonobetaine [extracellular] => ADP [cytosol] + Phosphate [cytosol] + H+ [cytosol] + crotonobetaine [cytosol] | several | - | (1051653_._3_._peg_._2318 or 1051653_._3_._peg_._2806) and (1051653_._3_._peg_._2319 or 1051653_._3_._peg_._2806) and (1051653_._3_._peg_._2320 or 1051653_._3_._peg_._2805) | -
sulfoacetate transport via ABC system | H2O [cytosol] + ATP [cytosol] + Sulfoacetate [extracellular] => ADP [cytosol] + Phosphate [cytosol] + H+ [cytosol] + Sulfoacetate [cytosol] | several | - | 1051653_._3_._peg_._2633 | -
Dipeptide transport via ABC system (gly-pro-L) | H2O [cytosol] + ATP [cytosol] + gly-pro-L [extracellular] => ADP [cytosol] + Phosphate [cytosol] + H+ [cytosol] + gly-pro-L [cytosol] | several | 3.A.1.5.- | (1051653_._3_._peg_._1721 or 1051653_._3_._peg_._2051 or 1051653_._3_._peg_._2177) or (1051653_._3_._peg_._1719 or 1051653_._3_._peg_._2054 or 1051653_._3_._peg_._2179) or (1051653_._3_._peg_._1722 or 1051653_._3_._peg_._2052 or 1051653_._3_._peg_._2178) or (1051653_._3_._peg_._1276 or 1051653_._3_._peg_._1718 or 1051653_._3_._peg_._204 or 1051653_._3_._peg_._2181 or 1051653_._3_._peg_._2970 or 1051653_._3_._peg_._363) | -
maltohexaose transport via ABC system | H2O [cytosol] + ATP [cytosol] + Maltohexaose [extracellular] => ADP [cytosol] + Phosphate [cytosol] + H+ [cytosol] + Maltohexaose [cytosol] | several | - | 1051653_._3_._peg_._959 or 1051653_._3_._peg_._960 | -
Gly-Leu ABC transporters | H2O [cytosol] + ATP [cytosol] + Gly-Leu [extracellular] => ADP [cytosol] + Phosphate [cytosol] + H+ [cytosol] + Gly-Leu [cytosol] | several | 3.A.1.5.- | (1051653_._3_._peg_._1721 or 1051653_._3_._peg_._2051 or 1051653_._3_._peg_._2177) or (1051653_._3_._peg_._1719 or 1051653_._3_._peg_._2054 or 1051653_._3_._peg_._2179) or (1051653_._3_._peg_._1722 or 1051653_._3_._peg_._2052 or 1051653_._3_._peg_._2178) or (1051653_._3_._peg_._1276 or 1051653_._3_._peg_._1718 or 1051653_._3_._peg_._204 or 1051653_._3_._peg_._2181 or 1051653_._3_._peg_._2970 or 1051653_._3_._peg_._363) | -
Biotin ABC transporter | H2O [cytosol] + ATP [cytosol] + BIOT [extracellular] => ADP [cytosol] + Phosphate [cytosol] + H+ [cytosol] + BIOT [cytosol] | several | - | 1051653_._3_._peg_._1138 | -
ABC-type manganese permease complex | H2O [cytosol] + ATP [cytosol] + Mn2+ [extracellular] => ADP [cytosol] + Phosphate [cytosol] + Mn2+ [cytosol] + H+ [cytosol] | several | 3.6.3.35, 3.A.1.15.-, 7.2.2.c | 1051653_._3_._peg_._2602 and 1051653_._3_._peg_._2603 and 1051653_._3_._peg_._2604 | -
O2 transport via diffusion | O2 [extracellular] <=> O2 [cytosol] | several | - | - | -
Dipeptide transport via ABC system (gly-glu) | H2O [cytosol] + ATP [cytosol] + gly-glu-L [extracellular] => ADP [cytosol] + Phosphate [cytosol] + H+ [cytosol] + gly-glu-L [cytosol] | several | - | (1051653_._3_._peg_._1721 or 1051653_._3_._peg_._2051 or 1051653_._3_._peg_._2177) or (1051653_._3_._peg_._1719 or 1051653_._3_._peg_._2054 or 1051653_._3_._peg_._2179) or (1051653_._3_._peg_._1722 or 1051653_._3_._peg_._2052 or 1051653_._3_._peg_._2178) or (1051653_._3_._peg_._1276 or 1051653_._3_._peg_._1718 or 1051653_._3_._peg_._204 or 1051653_._3_._peg_._2181 or 1051653_._3_._peg_._2970 or 1051653_._3_._peg_._363) | -
methanesulfonate transport via ABC system | H2O [cytosol] + ATP [cytosol] + methanesulfonate [extracellular] => ADP [cytosol] + Phosphate [cytosol] + H+ [cytosol] + methanesulfonate [cytosol] | several | - | 1051653_._3_._peg_._2633 | -
oligopeptide-transporting ATPase | H2O [cytosol] + ATP [cytosol] + Ala-Gln [extracellular] => ADP [cytosol] + Phosphate [cytosol] + H+ [cytosol] + Ala-Gln [cytosol] | several | 3.6.3.23, 3.A.1.5.- | (1051653_._3_._peg_._1721 or 1051653_._3_._peg_._2051 or 1051653_._3_._peg_._2177) or (1051653_._3_._peg_._1719 or 1051653_._3_._peg_._2054 or 1051653_._3_._peg_._2179) or (1051653_._3_._peg_._1722 or 1051653_._3_._peg_._2052 or 1051653_._3_._peg_._2178) or (1051653_._3_._peg_._1276 or 1051653_._3_._peg_._1718 or 1051653_._3_._peg_._204 or 1051653_._3_._peg_._2181 or 1051653_._3_._peg_._2970 or 1051653_._3_._peg_._363) | -
Uracil permease | H+ [extracellular] + Uracil [extracellular] <=> H+ [cytosol] + Uracil [cytosol] | several | 2.A.40.-.- | 1051653_._3_._peg_._1529 or 1051653_._3_._peg_._1530 | -
ATP phosphohydrolase (polar-amino-acid-importing) | H2O [cytosol] + ATP [cytosol] + L-Glutamine [extracellular] => ADP [cytosol] + Phosphate [cytosol] + L-Glutamine [cytosol] + H+ [cytosol] | several | 3.6.3.21, 7.4.2.1 | 1051653_._3_._peg_._2134 or 1051653_._3_._peg_._3021 | -
Dipeptide transport via ABC system (met-ala) | H2O [cytosol] + ATP [cytosol] + met-L-ala-L [extracellular] => ADP [cytosol] + Phosphate [cytosol] + H+ [cytosol] + met-L-ala-L [cytosol] | several | 3.A.1.5.- | (1051653_._3_._peg_._1721 or 1051653_._3_._peg_._2051 or 1051653_._3_._peg_._2177) or (1051653_._3_._peg_._1719 or 1051653_._3_._peg_._2054 or 1051653_._3_._peg_._2179) or (1051653_._3_._peg_._1722 or 1051653_._3_._peg_._2052 or 1051653_._3_._peg_._2178) or (1051653_._3_._peg_._1276 or 1051653_._3_._peg_._1718 or 1051653_._3_._peg_._204 or 1051653_._3_._peg_._2181 or 1051653_._3_._peg_._2970 or 1051653_._3_._peg_._363) | -
Dipeptide transport via ABC system (gly-asn) | H2O [cytosol] + ATP [cytosol] + gly-asn-L [extracellular] => ADP [cytosol] + Phosphate [cytosol] + H+ [cytosol] + gly-asn-L [cytosol] | several | 3.A.1.5.- | (1051653_._3_._peg_._1721 or 1051653_._3_._peg_._2051 or 1051653_._3_._peg_._2177) or (1051653_._3_._peg_._1719 or 1051653_._3_._peg_._2054 or 1051653_._3_._peg_._2179) or (1051653_._3_._peg_._1722 or 1051653_._3_._peg_._2052 or 1051653_._3_._peg_._2178) or (1051653_._3_._peg_._1276 or 1051653_._3_._peg_._1718 or 1051653_._3_._peg_._204 or 1051653_._3_._peg_._2181 or 1051653_._3_._peg_._2970 or 1051653_._3_._peg_._363) | -
Potassium uptake | K+ [extracellular] <=> K+ [cytosol] | several | 1.A.1.-.- | 1051653_._3_._peg_._758 | -
oligopeptide-transporting ATPase | H2O [cytosol] + ATP [cytosol] + Ala-His [extracellular] => ADP [cytosol] + Phosphate [cytosol] + H+ [cytosol] + Ala-His [cytosol] | several | 3.6.3.23, 3.A.1.5.- | (1051653_._3_._peg_._1721 or 1051653_._3_._peg_._2051 or 1051653_._3_._peg_._2177) or (1051653_._3_._peg_._1719 or 1051653_._3_._peg_._2054 or 1051653_._3_._peg_._2179) or (1051653_._3_._peg_._1722 or 1051653_._3_._peg_._2052 or 1051653_._3_._peg_._2178) or (1051653_._3_._peg_._1276 or 1051653_._3_._peg_._1718 or 1051653_._3_._peg_._204 or 1051653_._3_._peg_._2181 or 1051653_._3_._peg_._2970 or 1051653_._3_._peg_._363) | -
thiamine transport via ABC system | H2O [cytosol] + ATP [cytosol] + Thiamin [extracellular] => ADP [cytosol] + Phosphate [cytosol] + H+ [cytosol] + Thiamin [cytosol] | several | 7.6.2.p | 1051653_._3_._peg_._369 and 1051653_._3_._peg_._370 | -
Myo-inositol transporter 1 | H+ [extracellular] + L-Inositol [extracellular] <=> H+ [cytosol] + L-Inositol [cytosol] | several | - | 1051653_._3_._peg_._1907 or 1051653_._3_._peg_._257 | -
CO2 transporter via diffusion | CO2 [extracellular] <=> CO2 [cytosol] | several | - | - | -
spermidine transport via ABC system | H2O [cytosol] + ATP [cytosol] + Spermidine [extracellular] => ADP [cytosol] + Phosphate [cytosol] + H+ [cytosol] + Spermidine [cytosol] | several | 3.6.3.31 | - | -
L-valine transport in via proton symport | H+ [extracellular] + L-Valine [extracellular] => H+ [cytosol] + L-Valine [cytosol] | several | - | - | -
calcium transport in/out via proton antiporter | Ca2+ [extracellular] + H+ [cytosol] => Ca2+ [cytosol] + H+ [extracellular] | several | 2.A.19.-.- | - | -
Pantothenate sodium symporter | PAN [extracellular] + Na+ [extracellular] => PAN [cytosol] + Na+ [cytosol] | several | - | - | -
Octadecanoate transport via proton symport | H+ [extracellular] + ocdca [extracellular] => H+ [cytosol] + ocdca [cytosol] | several | - | - | -
sulfate transport in via proton symport | Sulfate [extracellular] + H+ [extracellular] => Sulfate [cytosol] + H+ [cytosol] | several | 2.A.53.-.- | - | -
Hexadecanoate transport via proton symport | H+ [extracellular] + Palmitate [extracellular] => H+ [cytosol] + Palmitate [cytosol] | several | - | - | -
Branched chain amino acid:H+ symporter (Isoleucine) | H+ [extracellular] + L-Isoleucine [extracellular] => H+ [cytosol] + L-Isoleucine [cytosol] | several | - | - | -
chlorideion transport out via diffusion | Cl- [extracellular] => Cl- [cytosol] | several | - | - | -
L-tryptophan transport in via proton symport | L-Tryptophan [extracellular] + H+ [extracellular] => L-Tryptophan [cytosol] + H+ [cytosol] | several | 2.A.3.1.- | - | -
Menaquinone transport | Menaquinone 7 [extracellular] => Menaquinone 7 [cytosol] | several | - | - | -
NMN permease | Nicotinamide ribonucleotide [extracellular] => Nicotinamide ribonucleotide [cytosol] | several | - | - | -
folate transport via proton simport | H+ [extracellular] + Folate [extracellular] => H+ [cytosol] + Folate [cytosol] | several | - | - | -
Heme transport via ABC system | H2O [cytosol] + ATP [cytosol] + Heme [extracellular] => ADP [cytosol] + Phosphate [cytosol] + Heme [cytosol] + H+ [cytosol] | several | - | - | -
NADH dehydrogenase (demethylmenaquinone-8 & 2.8 protons) | NAD [cytosol] + 2.8 H+ [extracellular] + 2-Demethylmenaquinol 8 [cytosol] => NADH [cytosol] + 3.8 H+ [cytosol] + 2-Demethylmenaquinone 8 [cytosol] | several | 1.6.5.3 | - | -
ARGt2 | L-Arginine [extracellular] + H+ [extracellular] => L-Arginine [cytosol] + H+ [cytosol] | several | - | - | -
Copper transport via ABC system | H2O [cytosol] + ATP [cytosol] + Cu2+ [extracellular] => ADP [cytosol] + Phosphate [cytosol] + Cu2+ [cytosol] + H+ [cytosol] | several | - | 1051653_._3_._peg_._112 or 1051653_._3_._peg_._135 or 1051653_._3_._peg_._1893 or 1051653_._3_._peg_._80 | -
Copper-transporting ATPase | H2O [cytosol] + ATP [cytosol] + Cu2+ [cytosol] => ADP [cytosol] + Phosphate [cytosol] + Cu2+ [extracellular] + H+ [cytosol] | several | 3.6.3.-, 3.6.3.4, 3.A.3.-.- | 1051653_._3_._peg_._112 or 1051653_._3_._peg_._135 or 1051653_._3_._peg_._1893 or 1051653_._3_._peg_._80 | -
Mg2+-importing ATPase | H2O [cytosol] + ATP [cytosol] + Mg [extracellular] => ADP [cytosol] + Phosphate [cytosol] + H+ [cytosol] + Mg [cytosol] | several | 3.6.3.2, 7.2.2.m | - | -
magnesium transport in/out via permease (no H+) | Mg [cytosol] <=> Mg [extracellular] | several | 1.A.35.-.- | 1051653_._3_._peg_._19 or 1051653_._3_._peg_._692 or 1051653_._3_._peg_._867 | -
monosaccharide-transporting ATPase | H2O [cytosol] + ATP [cytosol] + D-Ribose [extracellular] => ADP [cytosol] + Phosphate [cytosol] + H+ [cytosol] + D-Ribose [cytosol] | several | 3.6.3.17 | 1051653_._3_._peg_._380 and 1051653_._3_._peg_._381 and 1051653_._3_._peg_._382 | -
D-ribose transport out via ABC system | H2O [cytosol] + ATP [cytosol] + D-Ribose [cytosol] => ADP [cytosol] + Phosphate [cytosol] + H+ [cytosol] + D-Ribose [extracellular] | several | 3.A.1.2.- | 1051653_._3_._peg_._380 and 1051653_._3_._peg_._381 and 1051653_._3_._peg_._382 | -